One subsystem of AGORA2 Salmonella enterica subsp enterica serovar Enteritidis str 648902 6 8, a genome-scale metabolic model of Salmonella enterica subsp enterica serovar Enteritidis str 648902 6 8, version 2.01: 23 reactions and 26 genes.

1. Amylomaltase (maltotriose), EC 2.4.1.25
   Maltose + maltotriose -> D-glucose + Maltotetraose  (cytosol)
   Genes: SEEE0268_RS42175

2. beta-glucosidase (methyl-alpha-D-glucoside), EC 3.2.1.21
   Water + alpha-Methyl-D-glucoside <-> D-glucose + methanol  (cytosol)
   Genes: SEEE0268_RS38065 or WP_000871548.1

3. beta-glucosidase, EC 3.2.1.21
   Water + beta-Methylglucoside <-> D-glucose + methanol  (cytosol)
   Genes: WP_000871548.1 or SEEE0268_RS38065

4. Sucrose:sucrose 1F-beta-D-fructosyltransferase
   2 Sucrose <-> 1F-beta-D-Fructosylsucrose + D-glucose  (cytosol)
   Genes: SEEE0268_RS43140 or WP_000191404.1

5. Amylomaltase (maltotetraose), EC 2.4.1.25
   Maltose + Maltotetraose -> D-glucose + maltopentaose  (cytosol)
   Genes: SEEE0268_RS42175

6. Amylomaltase (maltopentaose), EC 2.4.1.25
   Maltose + maltopentaose -> D-glucose + Maltohexaose  (cytosol)
   Genes: SEEE0268_RS42175

7. Amylomaltase (maltohexaose), EC 2.4.1.25
   Maltose + Maltohexaose -> D-glucose + maltoheptaose  (cytosol)
   Genes: SEEE0268_RS42175

8. Maltodextrin phosphorylase (maltoheptaose), EC 2.4.1.1
   maltoheptaose + hydrogenphosphate <-> D-Glucose 1-phosphate + Maltohexaose  (cytosol)
   Genes: WP_000082262.1 or SEEE0268_RS42170

9. 3 phospho D glyceroyl phosphate alpha D glucose 1 phosphate 6 phosphotransferase
   3-Phospho-D-glyceroyl phosphate + D-Glucose 1-phosphate <-> 3-Phospho-D-glycerate + Alpha-D-Glucose 1,6-bisphosphate  (cytosol)
   Genes: SEEE0268_RS33845

10. Glucose-1-phosphate cytidylyltransferase (EC 2.7.7.33)
   CTP + D-Glucose 1-phosphate + proton <-> CDPglucose + Diphosphate  (cytosol)
   Genes: SEEE0268_RS26275 or WP_000648783.1

11. Maltodextrin phosphorylase (maltopentaose), EC 2.4.1.1
   maltopentaose + hydrogenphosphate <-> D-Glucose 1-phosphate + Maltotetraose  (cytosol)
   Genes: WP_000082262.1 or SEEE0268_RS42170

12. Maltodextrin phosphorylase (maltohexaose), EC 2.4.1.1
   Maltohexaose + hydrogenphosphate <-> D-Glucose 1-phosphate + maltopentaose  (cytosol)
   Genes: SEEE0268_RS42170 or WP_000082262.1

13. 1,4-beta-D-Glucan glucohydrolase, EC 3.2.1.21
   cellobiose + Water -> 2 D-glucose  (cytosol)
   Genes: WP_000871548.1 or SEEE0268_RS38065

14. glycogen synthase (ADPGlc), EC 2.4.1.21
   ADP alpha-D-glucoside(2-) -> ADP + Glycogen + proton  (cytosol)
   Genes: SEEE0268_RS42070

15. glycogen phosphorylase
   Glycogen + hydrogenphosphate -> D-Glucose 1-phosphate  (cytosol)
   Genes: (WP_000082262.1 or SEEE0268_RS42170) or (WP_000993424.1 or SEEE0268_RS42075)

16. Alpha-Glucosidase, EC 3.2.1.20
   Water + Maltose -> 2 D-glucose  (cytosol)
   Genes: WP_001087039.1 or SEEE0268_RS32850

17. maltose-6-phosphate hydrolase, EC 3.2.1.122
   Water + Maltose 6-phosphate -> D-Glucose 6-phosphate + D-glucose  (cytosol)

18. alpha,alpha-trehalose-phosphate synthase (UDP-forming), EC 2.4.1.15
   D-Glucose 6-phosphate + UDPglucose -> proton + alpha,alpha-Trehalose 6-phosphate + UDP  (cytosol)
   Genes: SEEE0268_RS29535

19. trehalose-6-phosphate hydrolase, EC 3.2.1.93
   Water + alpha,alpha-Trehalose 6-phosphate -> D-Glucose 6-phosphate + D-glucose  (cytosol)
   Genes: SEEE0268_RS45370

20. trehalose-phosphatase, EC 3.1.3.12
   Water + alpha,alpha-Trehalose 6-phosphate -> hydrogenphosphate + Trehalose  (cytosol)
   Genes: SEEE0268_RS29540

21. Alpha, Alpha-Trehalase, EC 3.2.1.28
   Water + Trehalose -> 2 D-glucose  (cytosol)
   Genes: (WP_000934257.1 or SEEE0268_RS28790 or WP_000612838.1) or SEEE0268_RS41740

22. maltose O-acetyltransferase, EC 2.3.1.79
   Acetyl-CoA + Maltose <-> Acetyl-maltose + Coenzyme A  (cytosol)
   Genes: WP_001278793.1 or SEEE0268_RS32510

23. UDPglucose Pyrophosphohydrolase, EC 3.6.1.45, 3.6.1.8, 3.6.1.9
   Water + UDPglucose -> D-Glucose 1-phosphate + 2 proton + UMP  (cytosol)
   Genes: SEEE0268_RS47310 or SEEE0268_RS32400

Subsystem: Starch and sucrose metabolism